One subsystem of Path2Models BMID000000140768, a genome-scale metabolic model of Streptomyces griseus subsp. griseus (strain JCM 4626 / NBRC 13350): 1 reaction and 1 gene.
The model assigns no subsystems; reactions are grouped by the KEGG pathway of their KEGG reaction, so a group may be only a fragment of its pathway. Arrows are two-way because the pipeline did not curate directions.

1. GDPmannose:dolichyl-phosphate O-beta-D-mannosyltransferase, EC 2.4.1.83
   H(+) + GDP-alpha-D-mannose + Dolichyl phosphate <-> Dolichyl phosphate D-mannose + GDP(2-)  (intracellular)
   Genes: SGR_6109
   KEGG R01009

Subsystem: N-Glycan biosynthesis